Phosphonate and phosphinate metabolism in an organism or community that the file does not name
Subsystem of SRR9219854.asm1 (Gibbons-Lab/2021_microbiome_course_data), a genome-scale metabolic model of an organism or community that the file does not name. It holds 3 reactions and 1 gene.
The model file names no subsystems; reactions are grouped by the subsystem or pathway that their identifiers have in BiGG, VMH, KEGG or MetaCyc, so a group may be only a fragment of its pathway.

1. 2 aminoethylphosphonate pyruvate transaminase (AEPTA)
   2-Aminoethylphosphonate + Pyruvate ⇌ L-Alanine + Phosphonoacetaldehyde + H+  (cytosol)

2. Phosphonoaldehyde dehydrogenase   NADH (PALDO2)
   NADH + O2 + Phosphonoacetaldehyde ⇌ H2O + NAD+ + Phosphonoacetate  (cytosol)

3. Phosphonoacetate hydrolase (PHNACH)
   H2O + Phosphonoacetate → Acetate + Phosphate  (cytosol)
   Genes: k141_214_14